Path2Models BMID000000140220: Valine, leucine and isoleucine biosynthesis
Organism: Chromobacterium violaceum (strain ATCC 12472 / DSM 30191 / JCM 1249 / NBRC 12614 / NCIMB 9131 / NCTC 9757)
24 reactions and 26 genes.
The model assigns no subsystems; reactions are grouped by the KEGG pathway of their KEGG reaction, so a group may be only a fragment of its pathway. Arrows are two-way because the pipeline did not curate directions.

reaction | equation | compartment | EC | gene rule | PMID
MNXR15483_i: R03898 | H2O + citraconate(2-) <=> D-erythro-3-methylmalate(2-) | intracellular | 4.2.1.35 | leuD or leuC or leuD or leuC | -
MNXR14719_i: (2R,3S)-3-methylmalate:NAD+ oxidoreductase | NADH(2-) + CO(2) + 2-oxobutanoate <=> D-erythro-3-methylmalate(2-) + NAD(+) | intracellular | 1.1.1.85, 1.1.1.n5 | leuB | -
MNXR3132_i: 3-Isopropylmalate:NAD+ oxidoreductase | H(+) + NADH(2-) + (2S)-2-isopropyl-3-oxosuccinate(2-) <=> NAD(+) + (2R,3S)-3-isopropylmalate(2-) | intracellular | 1.1.1.85 | leuB or MetaCyc_GHUD_2837_MONOMER | -
MNXR3133_i: 3-Isopropylmalate hydro-lyase | (2R,3S)-3-isopropylmalate(2-) <=> 2-isopropylmaleate(2-) + H2O | intracellular | 4.2.1.33 | leuD or leuC or leuD or leuC or MetaCyc_GHUD_2223_MONOMER or MetaCyc_GHUD_2224_MONOMER or MetaCyc_GHUD_2841_MONOMER or MetaCyc_GHUD_2843_MONOMER | -
MNXR3134_i: 2-Isopropylmalate hydro-lyase | (2S)-2-isopropylmalate(2-) <=> 2-isopropylmaleate(2-) + H2O | intracellular | 4.2.1.33 | leuD or leuC or leuD or leuC or MetaCyc_GHUD_2223_MONOMER or MetaCyc_GHUD_2224_MONOMER or MetaCyc_GHUD_2841_MONOMER or MetaCyc_GHUD_2843_MONOMER | -
MNXR5732_i: L-leucine:NAD+ oxidoreductase (deaminating) | H(+) + NADH(2-) + NH4(+) + 4-methyl-2-oxopentanoate <=> L-leucine zwitterion + H2O + NAD(+) | intracellular | 1.4.1.9 | CV_RS10235 or MetaCyc_GHUD_4513_MONOMER | -
MNXR31792_i: L-Leucine:2-oxoglutarate aminotransferase | 4-methyl-2-oxopentanoate + L-glutamate <=> L-leucine zwitterion + 2-oxoglutarate | intracellular | 2.6.1.42, 2.6.1.6, 2.6.1.67 | CV_RS10235 or MetaCyc_GHUD_2149_MONOMER | -
MNXR32586_i: L-Valine:2-oxoglutarate aminotransferase | 3-methyl-2-oxobutanoate + L-glutamate <=> L-valine zwitterion + 2-oxoglutarate | intracellular | 2.6.1.42, 2.6.1.6 | CV_RS10235 or CV_RS04860 or MetaCyc_GHUD_2149_MONOMER | -
MNXR31743_i: L-Isoleucine:2-oxoglutarate aminotransferase | 2-oxoglutarate + L-isoleucine zwitterion <=> (S)-3-methyl-2-oxovalerate + L-glutamate | intracellular | 2.6.1.42, 2.6.1.67 | CV_RS10235 or MetaCyc_GHUD_2149_MONOMER | -
MNXR1536_i: (R)-2,3-Dihydroxy-3-methylpentanoate hydro-lyase | H2O + (S)-3-methyl-2-oxovalerate <=> (2R,3R)-2,3-dihydroxy-3-methylpentanoate | intracellular | 4.2.1.9 | ilvD or MetaCyc_GHUD_1308_MONOMER | -
MNXR15892_i: (R)-2,3-Dihydroxy-3-methylpentanoate:NADP+ oxidoreductase (isomerizing) | H(+) + (R)-3-hydroxy-3-methyl-2-oxopentanoate + NADPH <=> (2R,3R)-2,3-dihydroxy-3-methylpentanoate + NADP(+) | intracellular | 1.1.1.86 | ilvC | -
MNXR15675_i: (R)-2,3-Dihydroxy-3-methylbutanoate:NADP+ oxidoreductase (isomerizing) | H(+) + 3-hydroxy-3-methyl-2-oxobutanoate + NADPH <=> NADP(+) + 2,3-dihydroxy-3-methylbutanoate | intracellular | 1.1.1.86 | ilvC | -
MNXR1535_i: 2,3-Dihydroxy-3-methylbutanoate hydro-lyase | 2,3-dihydroxy-3-methylbutanoate <=> H2O + 3-methyl-2-oxobutanoate | intracellular | 4.2.1.9 | ilvD or MetaCyc_GHUD_1308_MONOMER | -
MNXR3135_i: acetyl-CoA:3-methyl-2-oxobutanoate C-acetyltransferase (thioester-hydrolysing, carboxymethyl-forming) | H2O + acetyl-CoA(4-) + 3-methyl-2-oxobutanoate <=> H(+) + CoA + (2S)-2-isopropylmalate(2-) | intracellular | 2.3.3.13, 4.1.3.12 | CV_RS02915 or MetaCyc_GHUD_605_MONOMER | -
MNXR5342_i: L-Valine:pyruvate aminotransferase | 3-methyl-2-oxobutanoate + L-alanine zwitterion <=> L-valine zwitterion + pyruvate | intracellular | 2.6.1.66 | CV_RS04860 or CV_RS10235 | -
MNXR385_i: pyruvate:2-oxobutanoate acetaldehydetransferase (decarboxylating) | H(+) + 2-oxobutanoate + pyruvate <=> (S)-2-hydroxy-2-ethyl-3-oxobutanoate + CO(2) | intracellular | 2.2.1.6, 4.1.3.18 | ilvB or ilvN or CV_RS19245 or MetaCyc_GHUD_596_MONOMER or MetaCyc_GHUD_597_MONOMER or MetaCyc_GHUD_3985_MONOMER | -
MNXR15893_i: (S)-2-Aceto-2-hydroxybutanoate:NADP+ oxidoreductase (isomerizing) | (S)-2-hydroxy-2-ethyl-3-oxobutanoate <=> (R)-3-hydroxy-3-methyl-2-oxopentanoate | intracellular | 1.1.1.86, 5.4.99.3 | ilvC | -
MNXR392_i: pyruvate:pyruvate acetaldehydetransferase (decarboxylating) | H(+) + 2 pyruvate <=> CO(2) + 2-acetyllactate | intracellular | 2.2.1.6, 4.1.3.18 | ilvB or ilvN or CV_RS19245 or MetaCyc_GHUD_596_MONOMER or MetaCyc_GHUD_597_MONOMER or MetaCyc_GHUD_3985_MONOMER | -
MNXR6714_i: 2-Acetolactate methylmutase | 3-hydroxy-3-methyl-2-oxobutanoate <=> 2-acetyllactate | intracellular | 1.1.1.86, 5.4.99.3 | ilvC | -
MNXR3962_i: R01652 | H(+) + (2S)-2-isopropyl-3-oxosuccinate(2-) <=> CO(2) + 4-methyl-2-oxopentanoate | intracellular | 1.1.1.85 | leuB | -
MNXR14818_i: L-Valine:NAD+ oxidoreductase(deaminating) | H(+) + NADH(2-) + NH4(+) + 3-methyl-2-oxobutanoate <=> L-valine zwitterion + H2O + NAD(+) | intracellular | 1.4.1.23, 1.4.1.9 | CV_RS04860 or CV_RS10235 | -
MNXR14982_i: L-Isoleucine:NAD+ oxidoreductase(deaminating) | H2O + L-isoleucine zwitterion + NAD(+) <=> H(+) + NADH(2-) + NH4(+) + (S)-3-methyl-2-oxovalerate | intracellular | 1.4.1.9 | CV_RS10235 | -
MNXR5058_i: L-threonine ammonia-lyase (2-oxobutanoate-forming) | NH4(+) + 2-oxobutanoate <=> L-threonine zwitterion | intracellular | 4.3.1.19 | ilvA or CV_RS16020 or MetaCyc_GHUD_3162_MONOMER | -
MNXR7636_i: (R)-2-Methylmalate hydro-lyase | H2O + citraconate(2-) <=> D-citramalate(2-) | intracellular | 4.2.1.35 | leuD or leuC or leuD or leuC | -

Genes: ilvA, CV_RS16020, MetaCyc_GHUD_3162_MONOMER, CV_RS10235, CV_RS04860, MetaCyc_GHUD_2149_MONOMER, leuD, leuC, leuB, ilvC, MetaCyc_GHUD_2223_MONOMER, MetaCyc_GHUD_2224_MONOMER, MetaCyc_GHUD_2841_MONOMER, MetaCyc_GHUD_2843_MONOMER, MetaCyc_GHUD_2837_MONOMER, CV_RS02915, MetaCyc_GHUD_605_MONOMER, ilvD, MetaCyc_GHUD_1308_MONOMER, ilvB, ilvN, CV_RS19245, MetaCyc_GHUD_596_MONOMER, MetaCyc_GHUD_597_MONOMER, MetaCyc_GHUD_3985_MONOMER, MetaCyc_GHUD_4513_MONOMER